utex1 (iGEM-IISERP/Dry-Lab-2021): Tyrosine metabolism
Organism: an organism or community that the file does not name
8 reactions and 2 genes.
The model file names no subsystems; reactions are grouped by the subsystem or pathway that their identifiers have in BiGG, VMH, KEGG or MetaCyc, so a group may be only a fragment of its pathway.

reaction | equation | compartment | EC | gene rule | PMID
3,4-Dihydroxyphenylethyleneglycol:NAD+ oxidoreductase | NAD + 3,4-Dihydroxyphenylethyleneglycol <-> H+ + NADH + 3,4-Dihydroxymandelaldehyde | cytoplasm | 1.1.1.1 | M744_00670 | -
L-Metanephrine:oxygen oxidoreductase (deaminating) | H2O + O2 + L-Metanephrine -> H2O2 + Methanamine + 3-Methoxy-4-hydroxyphenylglycolaldehyde | cytoplasm | 1.4.3.4 | M744_11970 | -
L-Normetanephrine:oxygen oxidoreductase (deaminating) | H2O + O2 + L-Normetanephrine -> H2O2 + NH3 + 3-Methoxy-4-hydroxyphenylglycolaldehyde | cytoplasm | 1.4.3.4 | M744_11970 | -
3-Methoxytyramine:oxygen oxidoreductase (deaminating) | H2O + O2 + 3-Methoxytyramine -> H2O2 + NH3 + 3-Methoxy-4-hydroxyphenylacetaldehyde | cytoplasm | 1.4.3.4 | M744_11970 | -
4-(2-Aminoethyl)-1,2-benzenediol:oxygen | H2O + O2 + Dopamine -> H2O2 + NH3 + Protocatechuatealdehyde | cytoplasm | 1.4.3.4 | M744_11970 | -
4-[(1R)-1-Hydroxy-2-(methylamino)ethyl]-1,2-benzenediol:oxygen | H2O + O2 + L-Adrenaline -> H2O2 + 3,4-Dihydroxymandelaldehyde + Methanamine | cytoplasm | 1.4.3.4 | M744_11970 | -
4-[(1R)-2-Amino-1-hydroxyethyl]-1,2-benzenediol:oxygen | H2O + O2 + Arterenol -> H2O2 + NH3 + 3,4-Dihydroxymandelaldehyde | cytoplasm | 1.4.3.4 | M744_11970 | -
Tyramine:oxygen oxidoreductase(deaminating)(flavin-containing) | H2O + O2 + Tyramine -> H2O2 + NH3 + 4-Hydroxyphenylacetaldehyde | cytoplasm | 1.4.3.4 | M744_11970 | -